Arginine biosynthesis - Hymenobacter sp. APR13
KEGG pathway hym00220
Organism: Hymenobacter sp. APR13 (Prokaryotes > Bacteria > Bacteroidota > Hymenobacter)
Projected from a reference pathway through KEGG orthologs, so not all of it need apply to this organism.
Class: Metabolism > Amino acid metabolism

Arginine biosynthesis, glutamate => acetylcitrulline => arginine (module M00845, partly present):
(1) L-Glutamate => N-Acetyl-L-glutamate. Reaction R00259. No gene is listed for this step.
(2) N-Acetyl-L-glutamate => N-Acetyl-L-glutamate 5-phosphate. ATP + N-Acetyl-L-glutamate <=> ADP + N-Acetyl-L-glutamate 5-phosphate (R02649, EC 2.7.2.8). Catalysed by acetylglutamate kinase: N008_02865.
(3) N-Acetyl-L-glutamate 5-phosphate => N-Acetyl-L-glutamate 5-semialdehyde. N-Acetyl-L-glutamate 5-semialdehyde + Orthophosphate + NADP+ <=> N-Acetyl-L-glutamate 5-phosphate + NADPH + H+ (R03443, EC 1.2.1.38). Catalysed by N-acetyl-gamma-glutamyl-phosphate reductase: N008_02850.
(4) N-Acetyl-L-glutamate 5-semialdehyde => N-Acetylornithine. N-Acetylornithine + 2-Oxoglutarate <=> N-Acetyl-L-glutamate 5-semialdehyde + L-Glutamate (R02283, EC 2.6.1.11). Catalysed by acetylornithine/N-succinyldiaminopimelate aminotransferase: N008_02840.
(5) N-Acetylornithine + Carbamoyl phosphate => N-Acetyl-L-citrulline. Reaction R07245. No gene is listed for this step.
(6) N-Acetyl-L-citrulline => L-Citrulline. N-Acetyl-L-citrulline + H2O <=> Acetate + L-Citrulline (R09107, EC 3.5.1.16). Catalysed by acetylornithine deacetylase: N008_02870.
(7) L-Citrulline + L-Aspartate => N-(L-Arginino)succinate. ATP + L-Citrulline + L-Aspartate <=> AMP + Diphosphate + N-(L-Arginino)succinate (R01954, EC 6.3.4.5). Catalysed by argininosuccinate synthase: N008_02855.
(8) N-(L-Arginino)succinate => L-Arginine + Fumarate. N-(L-Arginino)succinate <=> Fumarate + L-Arginine (R01086, EC 4.3.2.1). Catalysed by argininosuccinate lyase: N008_02875.

Ornithine-ammonia cycle (module M00978, partly present):
(1) Ammonia => L-Glutamine. ATP + L-Glutamate + Ammonia <=> ADP + Orthophosphate + L-Glutamine (R00253, EC 6.3.1.2). Catalysed by glutamine synthetase: N008_16880.
(2) L-Glutamine => Carbamoyl phosphate. 2 ATP + L-Glutamine + HCO3- + H2O <=> 2 ADP + Orthophosphate + L-Glutamate + Carbamoyl phosphate (R00575, EC 6.3.5.5). Catalysed by carbamoyl-phosphate synthase large subunit: N008_02805; carbamoyl-phosphate synthase small subunit: N008_02810.
(3) Carbamoyl phosphate => L-Citrulline. Reaction R01398. No gene is listed for this step.
(4) L-Citrulline => N-(L-Arginino)succinate. Reaction R01954 (N008_02855), as in step 7 of module M00845.
(5) N-(L-Arginino)succinate => L-Arginine. Reaction R01086 (N008_02875), as in step 8 of module M00845.
(6) L-Arginine => CO2 + Ammonia. Reaction R13308. No gene is listed for this step.

Further reactions:
- N-Acetylornithine => L-Ornithine. N-Acetylornithine + H2O <=> Acetate + L-Ornithine (R00669, EC 3.5.1.16). Catalysed by acetylornithine deacetylase: N008_02870.
- L-Arginine => L-Ornithine + Urea. L-Arginine + H2O <=> L-Ornithine + Urea (R00551, EC 3.5.3.1). Catalysed by arginase: N008_14260.
- L-Glutamate <=> Ammonia. L-Glutamate + NAD+ + H2O <=> 2-Oxoglutarate + Ammonia + NADH + H+ (R00243, EC 1.4.1.3). Catalysed by glutamate dehydrogenase (NAD(P)+): N008_06000, N008_07585.
- L-Glutamate <=> Ammonia. L-Glutamate + NADP+ + H2O <=> 2-Oxoglutarate + Ammonia + NADPH + H+ (R00248, EC 1.4.1.3). Catalysed by glutamate dehydrogenase (NAD(P)+): N008_06000, N008_07585.
- L-Glutamine => Ammonia. L-Glutamine + H2O <=> L-Glutamate + Ammonia (R00256, EC 3.5.1.2, 6.3.5.5). Catalysed by carbamoyl-phosphate synthase large subunit: N008_02805; carbamoyl-phosphate synthase small subunit: N008_02810; phosphoribosylformylglycinamidine synthase subunit PurQ / glutaminase: N008_10295.
- 2-Oxoglutarate => L-Glutamate. L-Aspartate + 2-Oxoglutarate <=> Oxaloacetate + L-Glutamate (R00355, EC 2.6.1.1). Catalysed by aspartate aminotransferase: N008_03005, N008_04960, N008_14965, N008_19200.
